C_acetobutylicum (DriesClose/Validation-PaRMMoSaHN): mevalonate pathway I
Organism: an organism or community that the file does not name
5 reactions and 3 genes.

reaction | equation | compartment | EC | gene rule | PMID
rxn00178_c0: Acetyl-CoA:acetyl-CoA C-acetyltransferase | 2 Acetyl-CoA <=> CoA + Acetoacetyl-CoA | cytosol | 2.3.1.16, 2.3.1.9 | BCPNCO_14705 or BCPNCO_19510 | -
rxn00830_c0: Isopentenyl-diphosphate delta3-delta2-isomerase | Isopentenyldiphosphate <=> DMAPP | cytosol | 5.3.3.2 | - | -
rxn00874_c0: butanoyl-CoA:acetyl-CoA C-butanoyltransferase | Acetyl-CoA + Butyryl-CoA <=> CoA + 3-Oxohexanoyl-CoA | cytosol | 2.3.1.9, 2.3.1.16 | BCPNCO_14705 or BCPNCO_19510 | -
rxn01607_c0: ATP:(R)-mevalonate 5-phosphotransferase | ATP + Mevalonic acid => H+ + ADP + 5-phosphomevalonate | cytosol | 2.7.1.36 | BCPNCO_15600 | -
rxn13773_c0: Isopentenyl phosphate isomerase | Isopentenyl phosphate <=> DMAP | cytosol | 5.3.3.2 | - | -

Genes: BCPNCO_14705, BCPNCO_19510, BCPNCO_15600